Nucleotide excision repair - Streptomyces sp. BRB040
KEGG pathway stbr03420
Organism: Streptomyces sp. BRB040 (Prokaryotes > Bacteria > Actinomycetota > Streptomyces)
Derived from the reference map by orthology, which does not show that the pathway is active here.
Only part of this genome's gene assignments is listed here.
Class: Genetic Information Processing > Replication and repair

[Genes]
ligA (ABDE16_10905): DNA ligase (NAD+) [K01972; EC 6.5.1.2]
ligA (ABDE16_36115): DNA ligase (NAD+) [K01972; EC 6.5.1.2]
polA (ABDE16_27140): DNA polymerase I [K02335; EC 2.7.7.7]
pcrA (ABDE16_13410): DNA helicase PcrA [K03657; EC 5.6.2.4]
uvrB (ABDE16_27310): excinuclease ABC subunit B [K03702]
uvrC (ABDE16_27375): excinuclease ABC subunit C [K03703]
mfd (ABDE16_21450): transcription-repair coupling factor (superfamily II helicase) [K03723; EC 5.6.2.4]
